De Novo Triacylglycerol Biosynthesis TG(i-22:0/i-22:0/14:0) (SMP0107953, PW108994)

Organism: Rattus norvegicus
Category: Metabolic

Summary
A triglyceride (TG, triacylglycerol, TAG, or triacylglyceride) is an ester derived from glycerol and three fatty acids. Triglycerides are the main constituents of body fat in humans and other animals, as well as vegetable fat. They are also present in the blood to enable the bidirectional transference of adipose fat and blood glucose from the liver, and are a major component of human skin oils (Wikipedia). De novo biosynthesis of triglycerides is also known as the phosphatidic acid pathway, and it is mainly associated with the liver and adipose tissue. All membrane-localized enzymes are coloured dark green in the image. First, dihydroxyacetone phosphate (or glycerone phosphate) from glycolysis is used by the cytosolic enzyme glycerol-3-phosphate dehydrogenase [NAD(+)] to synthesize sn-glycerol 3-phosphate. Second, the mitochondrial outer membrane enzyme glycerol-3-phosphate acyltransferase esterifies an acyl-group to the sn-1 position of sn-glycerol 3-phosphate to form 1-acyl-sn-glycerol 3-phosphate (lysophosphatidic acid or LPA). The next three steps are localized to the endoplasmic reticulum membrane. The enzyme 1-acyl-sn-glycerol-3-phosphate acyltransferase converts LPA into phosphatidic acid (1,2-diacyl-sn-glycerol 3-phosphate) by esterifying an acyl-group to the sn-2 position of the glycerol backbone. Next, magnesium-dependent phosphatidate phosphatase catalyzes the conversion of phosphatidic acid into diacylglycerol. Last, the enzyme diacylglycerol O-acyltransferase synthesizes triacylglycerol from diacylglycerol and a fatty acyl-CoA.

Reactions
1. NADH + Dihydroxyacetone phosphate + Hydrogen Ion => NAD + Glycerol 3-phosphate; enzyme: Glycerol-3-phosphate dehydrogenase [NAD(+)], cytoplasmic (Gpd1l)
2. Isodocosanoyl-CoA + Glycerol 3-phosphate => Coenzyme A + LPA(i-22:0/0:0); enzyme: Glycerol-3-phosphate acyltransferase 2, mitochondrial (Gpat2)
3. Transport: LPA(i-22:0/0:0) [Mitochondrial Outer Membrane] => LPA(i-22:0/0:0) [Endoplasmic Reticulum Membrane]
4. LPA(i-22:0/0:0) + Isodocosanoyl-CoA => Coenzyme A + PA(i-22:0/i-22:0); enzyme: 1-acylglycerol-3-phosphate O-acyltransferase 1
5. Water + PA(i-22:0/i-22:0) => DG(i-22:0/i-22:0/0:0) + Phosphate; enzyme: Lipin 2
6. DG(i-22:0/i-22:0/0:0) + Tetradecanoyl-CoA => Coenzyme A + TG(i-22:0/i-22:0/14:0); enzyme: Diacylglycerol O-acyltransferase (Dgat1)

Linked pathways
Glycolysis via Dihydroxyacetone phosphate

Proteins
Glycerol-3-phosphate dehydrogenase [NAD(+)] (Gpd1l, D3ZAP9); Glycerol-3-phosphate acyltransferase 2, mitochondrial (Gpat2, D3ZI76); 1-acylglycerol-3-phosphate O-acyltransferase 1; Lipin 2; Diacylglycerol O-acyltransferase 1 (Dgat1, Q9ERM3)

Metabolites
Coenzyme A; DG(i-22:0/i-22:0/0:0); Dihydroxyacetone phosphate; Glycerol 3-phosphate; Hydrogen Ion; Isodocosanoyl-CoA; LPA(i-22:0/0:0); NAD; NADH; PA(i-22:0/i-22:0); Phosphate; TG(i-22:0/i-22:0/14:0); Tetradecanoyl-CoA; Water